KBase model GCF_000305785.2: Pantothenate and CoA biosynthesis
Organism: Simiduia agarivorans SA1 = DSM 21679
11 reactions and 8 genes.
The model file names no subsystems; reactions are grouped by the subsystem or pathway that their identifiers have in BiGG, VMH, KEGG or MetaCyc, so a group may be only a fragment of its pathway.

1. [Acyl-carrier-protein] 4'-pantetheine-phosphohydrolase (rxn06022_c0), EC 3.1.4.14
   H2O + ACP ⇌ 2 H+ + Phosphopantetheine + apo-ACP  (cytosol)
   Genes: M5M_RS19620
   KEGG R01623

2. ATP:pantetheine-4'-phosphate adenylyltransferase (rxn02175_c0), EC 2.7.7.3
   ATP + Phosphopantetheine ⇌ PPi + Dephospho-CoA  (cytosol)
   Genes: M5M_RS12570
   KEGG R03035

3. ATP:dephospho-CoA 3'-phosphotransferase (rxn00100_c0), EC 2.7.1.24
   ATP + Dephospho-CoA → ADP + CoA + H+  (cytosol)
   Genes: M5M_RS17560
   KEGG R00130

4. ATP:pantothenate 4'-phosphotransferase (rxn12510_c0), EC 2.7.1.33
   ATP + PAN ⇌ ADP + H+ + 4-phosphopantothenate  (cytosol)
   Genes: M5M_RS19485
   KEGG R03018

5. (R)-4'-Phosphopantothenate:L-cysteine ligase (rxn09177_c0), EC 6.3.2.5
   CTP + L-Cysteine + 4-phosphopantothenate → PPi + CMP + 2 H+ + (R)-4'-Phosphopantothenoyl-L-cysteine  (cytosol)
   Genes: M5M_RS12510
   KEGG R04231

6. N-[(R)-4'-Phosphopantothenoyl]-L-cysteine carboxy-lyase (rxn02341_c0), EC 4.1.1.36
   H+ + (R)-4'-Phosphopantothenoyl-L-cysteine → CO2 + Phosphopantetheine  (cytosol)
   Genes: M5M_RS12510
   KEGG R03269

7. (R)-4'-Phosphopantothenate:L-cysteine ligase (rxn12512_c0), EC 6.3.2.5, 6.3.2.51
   ATP + L-Cysteine + 4-phosphopantothenate → PPi + AMP + 2 H+ + (R)-4'-Phosphopantothenoyl-L-cysteine  (cytosol)
   Genes: M5M_RS12510
   KEGG R04230

8. (R)-Pantoate:NADP+ 2-oxidoreductase (rxn01790_c0), EC 1.1.1.169
   NADP + Pantoate ⇌ NADPH + H+ + 2-Dehydropantoate  (cytosol)
   Genes: M5M_RS17365
   KEGG R02472

9. 5,10-Methylenetetrahydrofolate:3-methyl-2-oxobutanoate hydroxymethyltransferase (rxn00912_c0), EC 2.1.2.11
   H2O + 3-Methyl-2-oxobutanoate + 5-10-Methylenetetrahydrofolate ⇌ Tetrahydrofolate + 2-Dehydropantoate  (cytosol)
   Genes: M5M_RS07230
   KEGG R01226

10. 2,3-Dihydroxy-3-methylbutanoate:NADP+ oxidoreductase (isomerizing) (rxn02186_c0), EC 1.1.1.86
   NADPH + H+ + ALCTT ⇌ NADP + 2,3-Dihydroxy-isovalerate  (cytosol)
   Genes: M5M_RS17365
   KEGG R03051

11. 2,3-Dihydroxy-3-methylbutanoate hydro-lyase (rxn00898_c0), EC 4.2.1.9
   2,3-Dihydroxy-isovalerate → H2O + 3-Methyl-2-oxobutanoate  (cytosol)
   Genes: M5M_RS13360
   KEGG R01209